Coenzyme B Biosynthesis in an organism or community that the file does not name
Subsystem of mba_model (PhysiCelldFBA/dfba_sbml_models), a genome-scale metabolic model of an organism or community that the file does not name. It holds 18 reactions and 10 genes.

1. alpha ketoglutarateCoA ligase (AKGCAL), EC 4.1.3
   Acetyl-CoA + 2-Oxoglutarate → Coenzyme-A + H + trans-homoaconitate  (cytoplasm)
   Genes: Mbar_A0942 or Mbar_A2192

2. trans homoaconitate hydrolase (THACH)
   H2O + trans-homoaconitate ⇌ S-homocitrate  (cytoplasm)

3. S homocitrate dehydratase (SHCD)
   S-homocitrate ⇌ H2O + cis-homoaconitate  (cytoplasm)
   Genes: (Mbar_A0244 or Mbar_A1338 or Mbar_A2270) and (Mbar_A1961 or Mbar_A2167)

4. cis homoaconitate hydrolase (CHACH)
   H2O + cis-homoaconitate ⇌ threo-isohomocitrate  (cytoplasm)
   Genes: Mbar_A0714 or (Mbar_A0244 and Mbar_A1961)

5. threo isohomocitrate dehydrogenase (TIHCD)
   threo-isohomocitrate + Nicotinamide-adenine-dinucleotide → CO2 + Nicotinamide-adenine-dinucleotide--reduced + 2-oxohexanedioic-acid  (cytoplasm)
   Genes: Mbar_A1339

6. 7 mercaptoheptanoate synthase (7MHS)
   7-oxoheptanoic-acid + L-Cysteine + H + Nicotinamide-adenine-dinucleotide--reduced → 7-mercaptoheptanoic-acid + Nicotinamide-adenine-dinucleotide + L-Serine  (cytoplasm)

7. 7 mercaptoheptanoylthreonine synthase (7MHTS)
   7-mercaptoheptanoic-acid + ATP + L-Threonine → 7-mercaptoheptanoylthreonine + ADP + H + Phosphate  (cytoplasm)

8. coenzyme b synthatse (COBS), EC 2.7.1.-
   7-mercaptoheptanoylthreonine + ATP → ADP + coenzyme-b + H  (cytoplasm)
   Genes: Mbar_A0806

9. threo iso homo 2citrate dehydrogenase (TIH2CD)
   Nicotinamide-adenine-dinucleotide + -threo-iso-homo-2citrate → CO2 + Nicotinamide-adenine-dinucleotide--reduced + 2-oxoheptanedioic-acid  (cytoplasm)
   Genes: Mbar_A1339

10. alpha ketopimelateCoA ligase (AKPCAL)
   Acetyl-CoA + H2O + 2-oxoheptanedioic-acid → R--homo-3citrate + Coenzyme-A + H  (cytoplasm)
   Genes: Mbar_A0942 or Mbar_A2192

11. R  homo 3citrate dehydratase (RH3CD), EC 4.2.1.114
   R--homo-3citrate ⇌ H2O + cis-homo-3aconitate  (cytoplasm)
   Genes: Mbar_A0714 or (Mbar_A0244 and Mbar_A1961)

12. cis homo 3aconitate hydrolase (CH3ACH), EC 4.2.1.114
   H2O + cis-homo-3aconitate ⇌ -threo-iso-homo-3citrate  (cytoplasm)
   Genes: Mbar_A0714 or (Mbar_A0244 and Mbar_A1961)

13. threo iso homo 3citrate dehydrogenase (TIH3CD)
   Nicotinamide-adenine-dinucleotide + -threo-iso-homo-3citrate → 2-oxooctanedioic-acid + CO2 + Nicotinamide-adenine-dinucleotide--reduced  (cytoplasm)
   Genes: Mbar_A1339

14. alpha ketosubmerateCoA ligase (AKSCAL)
   2-oxooctanedioic-acid + Acetyl-CoA + H2O → R-Glycerate + Pimeloyl-CoA  (cytoplasm)

15. alpha ketosubmerate decarboxylase (AKSDC)
   2-oxooctanedioic-acid + H → 7-oxoheptanoic-acid + CO2  (cytoplasm)

16. alpha ketoadipateCoA ligase (AKACAL)
   Acetyl-CoA + H2O + 2-oxohexanedioic-acid → R--homo-2citrate + Coenzyme-A + H  (cytoplasm)
   Genes: Mbar_A0942 or Mbar_A2192

17. R  homo 2citrate dehydratase (RH2CD), EC 4.2.1.114
   R--homo-2citrate ⇌ cis-homo-2aconitate + H2O  (cytoplasm)
   Genes: Mbar_A0714 or (Mbar_A0244 and Mbar_A1961)

18. cis homo 2aconitate hydrolase (CH2ACH), EC 4.2.1.114
   cis-homo-2aconitate + H2O ⇌ -threo-iso-homo-2citrate  (cytoplasm)
   Genes: Mbar_A0714 or (Mbar_A0244 and Mbar_A1961)